One subsystem of Genome-scale model of Yarrowia lipolytica W29 (yhong075-sketch/iyali26_gem), a genome-scale metabolic model of Yarrowia lipolytica: 49 reactions and 5 genes.

reaction | equation | compartment | EC | gene rule | PMID
octadecanoate (n-C18:0) transport | stearate [cytoplasm] ⇌ stearate [peroxisome] | several | - | - | -
4-hydroxy-2-oxoglutarate transport | 4-hydroxy-2-oxoglutarate [cytoplasm] ⇌ 4-hydroxy-2-oxoglutarate [peroxisome] | several | - | - | -
acetylcarnitine transport | O-acetylcarnitine [peroxisome] → O-acetylcarnitine [cytoplasm] | several | - | - | -
AKG transporter, peroxisome | 2-oxoglutarate [cytoplasm] ⇌ 2-oxoglutarate [peroxisome] | several | - | - | -
aspartate-glutamate transporter | L-aspartate [cytoplasm] + L-glutamate [peroxisome] ⇌ L-glutamate [cytoplasm] + L-aspartate [peroxisome] | several | - | - | -
carnitine transport | (R)-carnitine [cytoplasm] → (R)-carnitine [peroxisome] | several | - | - | -
carnitine-acetylcarnitine carrier | (R)-carnitine [cytoplasm] + O-acetylcarnitine [peroxisome] → O-acetylcarnitine [cytoplasm] + (R)-carnitine [peroxisome] | several | - | - | -
CO2 transport | carbon dioxide [cytoplasm] ⇌ carbon dioxide [peroxisome] | several | - | - | -
coenzyme A transport | coenzyme A [peroxisome] ⇌ coenzyme A [cytoplasm] | several | - | - | -
diphosphate transport | diphosphate [cytoplasm] ⇌ diphosphate [peroxisome] | several | - | - | -
decanoate (n-C10:0) transport, cytoplasm-peroxisome | decanoate [cytoplasm] ⇌ decanoate [peroxisome] | several | - | YALI1_C05386g [YALI1C05386g] | -
laurate (n-C12:0) transport, cytoplasm-peroxisome | laurate [cytoplasm] ⇌ laurate [peroxisome] | several | - | YALI1_C05386g [YALI1C05386g] | -
myristate (n-C14:0) transport, cytoplasm-peroxisome | myristate [cytoplasm] ⇌ myristate [peroxisome] | several | - | YALI1_C05386g [YALI1C05386g] | -
palmitate (n-C16:0) transport, cytoplasm-peroxisome | palmitate [cytoplasm] ⇌ palmitate [peroxisome] | several | - | YALI1_C05386g [YALI1C05386g] | -
palmitoleate (n-C16:1) transport, cytoplasm-peroxisome | palmitoleate [cytoplasm] ⇌ palmitoleate [peroxisome] | several | - | YALI1_C05386g [YALI1C05386g] | -
octanoate (n-C8:0) transport, cytoplasm-peroxisome | octanoate [cytoplasm] ⇌ octanoate [peroxisome] | several | - | YALI1_C05386g [YALI1C05386g] | -
glyoxylate transport | glyoxylate [cytoplasm] ⇌ glyoxylate [peroxisome] | several | - | - | -
L-erythro-4-hydroxyglutamate transport | erythro-4-hydroxy-L-glutamic acid [cytoplasm] ⇌ erythro-4-hydroxy-L-glutamic acid [peroxisome] | several | - | - | -
NMN transport | NMN [cytoplasm] ⇌ NMN [peroxisome] | several | - | - | -
O2 transport | oxygen [cytoplasm] ⇌ oxygen [peroxisome] | several | - | - | -
oxidized thioredoxin transport | TRX1-disulphide [cytoplasm] ⇌ TRX1-disulphide [peroxisome] | several | - | - | -
reduced thioredoxin transport | TRX1 [cytoplasm] ⇌ TRX1 [peroxisome] | several | - | - | -
tyrosine transport | L-tyrosine [cytoplasm] ⇌ L-tyrosine [peroxisome] | several | - | - | -
water diffusion | H2O [cytoplasm] ⇌ H2O [peroxisome] | several | - | - | -
fatty acyl-CoA transport via ABC system (C12:0) | H2O [cytoplasm] + ATP [cytoplasm] + lauroyl-CoA [cytoplasm] → H+_p+1 [cytoplasm] + phosphate [cytoplasm] + ADP [cytoplasm] + lauroyl-CoA [peroxisome] | several | - | YALI1_D05320g [YALI1D05320g] and COBRAProtein888 [YALI1A06361g] | -
H+ diffusion | H+_p+1 [cytoplasm] ⇌ H+_p+1 [peroxisome] | several | - | - | -
ADP/ATP transporter | H+_p+1 [peroxisome] + ATP [cytoplasm] + ADP [peroxisome] → H+_p+1 [cytoplasm] + ADP [cytoplasm] + ATP [peroxisome] | several | - | YALI1_E03623g [YALI1E03623g] | -
AMP/ATP transporter | H+_p+1 [peroxisome] + ATP [cytoplasm] + AMP [peroxisome] → H+_p+1 [cytoplasm] + AMP [cytoplasm] + ATP [peroxisome] | several | - | YALI1_E03623g [YALI1E03623g] | -
fatty acyl-CoA transport via ABC system (C14:0) | H2O [cytoplasm] + ATP [cytoplasm] + myristoyl-CoA [cytoplasm] → H+_p+1 [cytoplasm] + phosphate [cytoplasm] + ADP [cytoplasm] + myristoyl-CoA [peroxisome] | several | - | YALI1_D05320g [YALI1D05320g] and COBRAProtein888 [YALI1A06361g] | -
fatty acyl-CoA transport via ABC system (C16:0) | H2O [cytoplasm] + ATP [cytoplasm] + palmitoyl-CoA [cytoplasm] → H+_p+1 [cytoplasm] + phosphate [cytoplasm] + ADP [cytoplasm] + palmitoyl-CoA [peroxisome] | several | - | YALI1_D05320g [YALI1D05320g] and COBRAProtein888 [YALI1A06361g] | -
fatty acyl-CoA transport via ABC system (C16:1) | H2O [cytoplasm] + ATP [cytoplasm] + palmitoleoyl-CoA [cytoplasm] → H+_p+1 [cytoplasm] + phosphate [cytoplasm] + ADP [cytoplasm] + palmitoleoyl-CoA [peroxisome] | several | - | YALI1_D05320g [YALI1D05320g] and COBRAProtein888 [YALI1A06361g] | -
Hexadecenoyl-CoA transport | Hexadecenoyl-CoA [cytoplasm] ⇌ palmitoleoyl-CoA [peroxisome] | several | 5.3.3.8 | - | -
fatty acyl-CoA transport via ABC system (C18:0) | H2O [cytoplasm] + ATP [cytoplasm] + stearoyl-CoA [cytoplasm] → H+_p+1 [cytoplasm] + phosphate [cytoplasm] + ADP [cytoplasm] + stearoyl-CoA [peroxisome] | several | - | YALI1_D05320g [YALI1D05320g] and COBRAProtein888 [YALI1A06361g] | -
fatty acyl-CoA transport via ABC system (C18:1) | H2O [cytoplasm] + ATP [cytoplasm] + oleoyl-CoA [cytoplasm] → H+_p+1 [cytoplasm] + phosphate [cytoplasm] + ADP [cytoplasm] + oleoyl-CoA [peroxisome] | several | - | YALI1_D05320g [YALI1D05320g] and COBRAProtein888 [YALI1A06361g] | -
fatty acyl-CoA transport via ABC system (C20:0) | H2O [cytoplasm] + ATP [cytoplasm] + icosanoyl-CoA [cytoplasm] → H+_p+1 [cytoplasm] + phosphate [cytoplasm] + ADP [cytoplasm] + icosanoyl-CoA [peroxisome] | several | - | YALI1_D05320g [YALI1D05320g] and COBRAProtein888 [YALI1A06361g] | -
fatty acyl-CoA transport via ABC system (C22:0) | H2O [cytoplasm] + ATP [cytoplasm] + docosanoyl-CoA [cytoplasm] → H+_p+1 [cytoplasm] + phosphate [cytoplasm] + ADP [cytoplasm] + docosanoyl-CoA [peroxisome] | several | - | YALI1_D05320g [YALI1D05320g] and COBRAProtein888 [YALI1A06361g] | -
fatty acyl-CoA transport via ABC system (C24:0) | H2O [cytoplasm] + ATP [cytoplasm] + tetracosanoyl-CoA [cytoplasm] → H+_p+1 [cytoplasm] + phosphate [cytoplasm] + ADP [cytoplasm] + tetracosanoyl-CoA [peroxisome] | several | - | YALI1_D05320g [YALI1D05320g] and COBRAProtein888 [YALI1A06361g] | -
fatty acyl-CoA transport via ABC system (C26:0) | H2O [cytoplasm] + ATP [cytoplasm] + hexacosanoyl-CoA [cytoplasm] → H+_p+1 [cytoplasm] + phosphate [cytoplasm] + ADP [cytoplasm] + hexacosanoyl-CoA [peroxisome] | several | - | YALI1_D05320g [YALI1D05320g] and COBRAProtein888 [YALI1A06361g] | -
butyrate (n-C4:0) transport, cytoplasm-peroxisome | butyrate [cytoplasm] ⇌ butyrate [peroxisome] | several | - | YALI1_C05386g [YALI1C05386g] | -
hexanoate (n-C6:0) transport, cytoplasm-peroxisome | hexanoate [cytoplasm] ⇌ hexanoate [peroxisome] | several | - | YALI1_C05386g [YALI1C05386g] or YALI1_E20016g [YALI1E20016g] | -
octadecenoate (n-C18:1) transport, cytoplasm-peroxisome | oleate [cytoplasm] ⇌ oleate [peroxisome] | several | - | YALI1_C05386g [YALI1C05386g] | -
fatty acyl-CoA transport via ABC system (C18:2) | H2O [cytoplasm] + ATP [cytoplasm] + linoleoyl-CoA [cytoplasm] → H+_p+1 [cytoplasm] + phosphate [cytoplasm] + ADP [cytoplasm] + linoleoyl-CoA [peroxisome] | several | - | YALI1_D05320g [YALI1D05320g] and COBRAProtein888 [YALI1A06361g] | -
octadecenoate (n-C18:1) transport, cytoplasm-peroxisome | linoleate [cytoplasm] ⇌ linoleate [peroxisome] | several | - | YALI1_C05386g [YALI1C05386g] | -
Glycolate transport | Glycolate [cytoplasm] ⇌ Glycolate [peroxisome] | several | - | - | -
Glycolate transport | hydrogen peroxide [cytoplasm] ⇌ Hydrogen peroxide [peroxisome] | several | - | - | -
Acetate transport | Acetate [peroxisome] ⇌ acetate [cytoplasm] | several | - | - | -
citrate/isocitrate antiport | citrate [cytoplasm] + isocitrate [peroxisome] ⇌ citrate [peroxisome] + isocitrate [cytoplasm] | several | - | - | -
citrate/malate antiport | citrate [peroxisome] + (S)-malate [cytoplasm] ⇌ citrate [cytoplasm] + (S)-malate [peroxisome] | several | - | - | -
malate/oxaloacetate shuttle | oxaloacetate [cytoplasm] + (S)-malate [peroxisome] ⇌ oxaloacetate [peroxisome] + (S)-malate [cytoplasm] | several | - | - | -

Genes: YALI1_E03623g, YALI1_C05386g, YALI1_D05320g, COBRAProtein888, YALI1_E20016g

Subsystem: Transport, peroxisome